Inositol phosphate metabolism in Komagataella pastoris
Subsystem of Pichia pastoris genome-scale metabolic model (pkocabas80/iPichia2), a genome-scale metabolic model of Komagataella pastoris. It holds 37 reactions and 12 genes.

1. inositol-1,4,5-triphosphate 6-kinase, nucleus (MI145P6Kn), EC 2.7.1.151
   ATP + 1d-myo-inositol 1,4,5-trisphosphate -> ADP + h+ + 1d-myo-inositol 1,4,5,6-tetrakisphosphate  (nucleus)
   Genes: PAS_chr1-4_0293

2. inositol-1,4,5,6- tetrakisphosphate 3-kinase, nucleus (MI1456PKn), EC 2.7.1.151
   ATP + 1d-myo-inositol 1,4,5,6-tetrakisphosphate -> ADP + h+ + 1d-myo-inositol 1,3,4,5,6-pentakisphosphate  (nucleus)
   Genes: PAS_chr1-4_0293

3. inositol-1,3,4,5,6-pentakisphosphate 2-kinase, nuclear (MI13456PKn)
   ATP + 1d-myo-inositol 1,3,4,5,6-pentakisphosphate -> ADP + h+ + myo-inositol hexakisphosphate  (nucleus)
   Genes: PAS_chr3_0630

4. inositol-1,4,5-trisphosphate 3-kinase, nucleus (MI145PKn), EC 2.7.1.127
   ATP + 1d-myo-inositol 1,4,5-trisphosphate -> ADP + h+ + 1d-myo-inositol 1,3,4,5-tetrakisphosphate  (nucleus)

5. 1-phosphatidylinositol-3,5-bisphosphate 5-phosphatase, yeast-specific (PI35BP5P_PP)
   H2O + 1-phosphatidyl-1d-myo-inositol 3,5-bisphosphate -> phosphate + 1-phosphatidyl-1d-myo-inositol 3-phosphate  (cytosol)
   Genes: PAS_chr2-1_0178

6. phosphatidylinositol-3-phosphate 4-kinase, yeast-specific (PI3P4K_PP)
   ATP + 1-phosphatidyl-1d-myo-inositol 3-phosphate -> h+ + ADP + phosphatidyl-1d-myo-inositol 3,4-bisphosphate, yeast-specific  (cytosol)

7. 1-phosphatidylinositol-3,5-bisphosphate 5-phosphatase, yeast-specific (PI34BP4P_PP)
   H2O + phosphatidyl-1d-myo-inositol 3,4-bisphosphate, yeast-specific -> phosphate + 1-phosphatidyl-1d-myo-inositol 3-phosphate  (cytosol)
   Genes: PAS_chr2-1_0178

8. inositol-1,3-bisphosphate 3-phosphatase (MI13PP), EC 3.1.3.64
   H2O + 1-phosphatidyl-1d-myo-inositol 3-phosphate -> phosphate + phosphatidyl-1d-myo-inositol, yeast-specific  (cytosol)
   Genes: PAS_chr3_0354

9. phosphatidylinositol N-acetylglucosaminyltransferase (PIACGT), EC 2.4.1.198
   udp-n-acetyl-d-glucosamine + phosphatidyl-1d-myo-inositol, yeast-specific <-> h+ + UDP + n-acetyl-d-glucosaminylphosphatidylinositol  (cytosol)

10. phosphatidylinositol phospholipase C (PIPLC), EC 4.6.1.13
   H2O + phosphatidyl-1d-myo-inositol, yeast-specific -> h+ + 1d-myo-inositol 1-phosphate + 1,2-diacylglycerol, yeast-specific  (cytosol)
   Genes: PAS_chr4_0907

11. phosphatidylinositol 4-kinase, nuclear, yeast-specifc (PIN4Kn_PP)
   ATP + phosphatidyl-1d-myo-inositol, yeast-specific -> ADP + h+ + 1-phosphatidyl-1d-myo-inositol 4-phosphate  (nucleus)
   Genes: PAS_chr1-4_0380

12. phosphatidylinositol-4-phosphate 4-phosphatase (PI4PP)
   H2O + 1-phosphatidyl-1d-myo-inositol 4-phosphate -> phosphate + phosphatidyl-1d-myo-inositol, yeast-specific  (cytosol)
   Genes: PAS_chr1-4_0617

13. 1D-myo-inositol-3-phosphate lyase (isomerizing) (MI3PS), EC 5.5.1.4
   alpha-d-glucose 6-phosphate -> 1d-myo-inositol 3-phosphate  (cytosol)
   Genes: PAS_chr2-2_0113

14. myo-inositol 3-phosphatase (MI3PP), EC 3.1.3.25
   H2O + 1d-myo-inositol 3-phosphate -> phosphate + myo-inositol  (cytosol)
   Genes: PAS_chr4_0730

15. myo-inositol 4-phosphatase (MI4PP), EC 3.1.3.25
   H2O + myo-inositol 4-phosphate <-> phosphate + myo-inositol  (cytosol)

16. ATP:myo-inositol 1-phosphotransferase (INOSTK1), EC 2.7.1.64
   ATP + myo-inositol -> h+ + ADP + 1d-myo-inositol 1-phosphate  (cytosol)

17. myo-Inositol:oxygen oxidoreductase (MyoinoOX), EC 1.13.99.1
   h+ + oxygen + myo-inositol -> H2O + d-glucuronate  (cytosol)
   Genes: PAS_chr2-1_0051
   Note: Included by getKEGGModelFromOrganism (without HMMs)

18. 1-diphosphoinositol-2,3,4,5,6-pentakisphosphate diphosphohydrolase (PMI23456PH)
   H2O + 1-diphosinositol pentakisphosphate -> 2 h+ + phosphate + myo-inositol hexakisphosphate  (cytosol)

19. 1-diphosphoinositol-2,3,4,5,6-pentakisphosphate synthase (PMI23456PS)
   h+ + ATP + myo-inositol hexakisphosphate -> ADP + 1-diphosinositol pentakisphosphate  (cytosol)
   Genes: PAS_chr1-1_0005

20. 1-diphosphoinositol-2,3,4,5,6-pentakisphosphate kinase (1,5-bis(diphospho)inositol-2,3,4,6-tetrakisphosphate forming) (DPMI2346PS1)
   ATP + 1-diphosinositol pentakisphosphate -> ADP + 1,5-bis(diphospho)-1d-myo-inositol 2,3,4,6-tetrakisphosphate  (cytosol)

21. 1,5-bis(diphospho)inositol-2,3,4,6-tetrakisphosphate hydrolase to 1-diphosphoinositol-2,3,4,5,6-pentakisphosphate (DPMI2346PH1)
   H2O + 1,5-bis(diphospho)-1d-myo-inositol 2,3,4,6-tetrakisphosphate -> h+ + phosphate + 1-diphosinositol pentakisphosphate  (cytosol)

22. 1,5-bis(diphospho)inositol-2,3,4,6-tetrakisphosphate hydrolase (5-diphosphoinositol-1,2,3,4,6-pentakisphosphate forming) (DPMI2346PH5)
   H2O + 1,5-bis(diphospho)-1d-myo-inositol 2,3,4,6-tetrakisphosphate -> h+ + phosphate + 5-diphosphoinositol pentakisphosphate  (cytosol)

23. 5-diphosphoinositol-1,2,3,4,6-pentakisphosphate kinase (1,5-bis(diphospho)inositol-2,3,4,6-tetrakisphosphate forming) (DPMI2346PS5)
   ATP + 5-diphosphoinositol pentakisphosphate -> ADP + 1,5-bis(diphospho)-1d-myo-inositol 2,3,4,6-tetrakisphosphate  (cytosol)
   Genes: PAS_chr1-1_0005

24. 5-diphosphoinositol-1,2,3,4,6-pentakisphosphate kinase (3,5-bis(diphospho)inositol-1,2,4,6-tetrakisphosphate forming) (DPMI1246PS5)
   ATP + 5-diphosphoinositol pentakisphosphate -> ADP + 3,5-bisdiphosphoinositol-1d-myo-inositol 2,3,4,6-tetrakisphosphate  (cytosol)

25. 3,5-bis(diphospho)inositol-1,2,4,6-tetrakisphosphate hydrolase (3-diphosphoinositol-1,2,4,5,6-pentakisphosphate forming) (DPMI1246PH3)
   H2O + 3,5-bisdiphosphoinositol-1d-myo-inositol 2,3,4,6-tetrakisphosphate -> h+ + phosphate + 5-diphospho-1d-myo-inositol pentakisphosphate  (cytosol)

26. 3-diphosphoinositol-2,3,4,5,6-pentakisphosphate diphosphohydrolase (PMI12456PH)
   H2O + 5-diphospho-1d-myo-inositol pentakisphosphate -> 2 h+ + phosphate + myo-inositol hexakisphosphate  (cytosol)

27. 3-diphosphoinositol-2,3,4,5,6-pentakisphosphate synthase (PMI12456PS)
   h+ + ATP + myo-inositol hexakisphosphate -> ADP + 5-diphospho-1d-myo-inositol pentakisphosphate  (cytosol)
   Genes: PAS_chr1-1_0005

28. 3-diphosphoinositol-1,2,4,5,6-pentakisphosphate kinase (3,5-bis(diphospho)inositol-1,2,4,6-tetrakisphosphate forming) (DPMI1246PS3)
   ATP + 5-diphospho-1d-myo-inositol pentakisphosphate -> ADP + 3,5-bisdiphosphoinositol-1d-myo-inositol 2,3,4,6-tetrakisphosphate  (cytosol)

29. 3,5-bis(diphospho)inositol-1,2,4,6-tetrakisphosphate hydrolase (5-diphosphoinositol-1,2,3,4,6-pentakisphosphate forming) (DPMI1246PH5)
   H2O + 3,5-bisdiphosphoinositol-1d-myo-inositol 2,3,4,6-tetrakisphosphate -> h+ + phosphate + 5-diphosphoinositol pentakisphosphate  (cytosol)

30. 5-diphosphoinositol-1,2,3,4,6-pentakisphosphate diphosphohydrolase (PMI12346PH), EC 3.6.1.52
   H2O + 5-diphosphoinositol pentakisphosphate -> 2 h+ + phosphate + myo-inositol hexakisphosphate  (cytosol)
   Genes: PAS_chr3_0281

31. 5-diphosphoinositol-1,2,3,4,6-pentakisphosphate synthase (PMI12346PS), EC 2.7.4.21
   h+ + ATP + myo-inositol hexakisphosphate -> ADP + 5-diphosphoinositol pentakisphosphate  (cytosol)

32. diphosphoinositol-1,3,4,6-tetrakisphosphate diphosphohydrolase (PMI1346PH)
   H2O + diphosphoinositol tetrakisphosphate -> h+ + phosphate + 1d-myo-inositol 1,3,4,5,6-pentakisphosphate  (cytosol)
   Genes: PAS_chr3_0281

33. diphosphoinositol-1,3,4,6-tetrakisphosphate synthase (PMI1346PS)
   ATP + 1d-myo-inositol 1,3,4,5,6-pentakisphosphate -> ADP + diphosphoinositol tetrakisphosphate  (cytosol)

34. ATP:1D-myo-inositol-1,4,5-trisphosphate 6-phosphotransferase (MI145P6Kc), EC 2.7.1.151
   ATP + 1d-myo-inositol 1,4,5-trisphosphate -> h+ + ADP + 1d-myo-inositol 1,4,5,6-tetrakisphosphate  (cytosol)
   Genes: PAS_chr1-4_0293

35. 1D-myo-Inositol 1,4,5,6-tetrakisphosphate (PI1456PP)
   H2O + 1d-myo-inositol 1,4,5,6-tetrakisphosphate -> phosphate + 1d-myo-inositol 1,4,5-trisphosphate  (cytosol)

36. inositol-1,4,5-trisphosphate 5-phosphatase (MI145PP), EC 3.1.3.56
   H2O + 1d-myo-inositol 1,4,5-trisphosphate -> phosphate + 1d-myo-inositol 1,4-bisphosphate  (cytosol)

37. inositol-1,4-bisphosphate 1-phosphatase (MI14PP), EC 3.1.3.57
   H2O + 1d-myo-inositol 1,4-bisphosphate <-> phosphate + myo-inositol 4-phosphate  (cytosol)

Genes: PAS_chr2-1_0178, PAS_chr1-1_0005, PAS_chr1-4_0293, PAS_chr3_0281, PAS_chr3_0630, PAS_chr1-4_0380, PAS_chr3_0354, PAS_chr4_0730, PAS_chr1-4_0617, PAS_chr4_0907, PAS_chr2-2_0113, PAS_chr2-1_0051